# Cardiolipin Biosynthesis CL(i-13:0/i-21:0/25:0/25:0) (PW616977)

Organism: Bos taurus
Category: Metabolic
Propagated by homology from PW508013

## Summary
Cardiolipin (CL) is an important component of the inner mitochondrial membrane where it constitutes about 20% of the total lipid composition. It is essential for the optimal function of numerous enzymes that are involved in mitochondrial energy metabolism (Wikipedia). Cardiolipin biosynthesis occurs mainly in the mitochondria, but there also exists an alternative synthesis route for CDP-diacylglycerol that takes place in the endoplasmic reticulum. This second route may supplement this pathway. All membrane-localized enzymes are coloured dark green in the image. First, dihydroxyacetone phosphate (or glycerone phosphate) from glycolysis is used by the cytosolic enzyme glycerol-3-phosphate dehydrogenase [NAD(+)] to synthesize sn-glycerol 3-phosphate. Second, the mitochondrial outer membrane enzyme glycerol-3-phosphate acyltransferase esterifies an acyl-group to the sn-1 position of sn-glycerol 3-phosphate to form 1-acyl-sn-glycerol 3-phosphate (lysophosphatidic acid or LPA). Third, the enzyme 1-acyl-sn-glycerol-3-phosphate acyltransferase converts LPA into phosphatidic acid (PA or 1,2-diacyl-sn-glycerol 3-phosphate) by esterifying an acyl-group to the sn-2 position of the glycerol backbone. PA is then transferred to the inner mitochondrial membrane to continue cardiolipin synthesis. Fourth, magnesium-dependent phosphatidate cytidylyltransferase catalyzes the conversion of PA into CDP-diacylglycerol. Fifth, CDP-diacylglycerol--glycerol-3-phosphate 3-phosphatidyltransferase synthesizes phosphatidylglycerophosphate (PGP). Sixth, phosphatidylglycerophosphatase and protein-tyrosine phosphatase dephosphorylates PGP to form phosphatidylglycerol (PG). Last, cardiolipin synthase catalyzes the synthesis of cardiolipin by transferring a phosphatidyl group from a second CDP-diacylglycerol to PG. It requires a divalent metal cation cofactor.

## Proteins
Glycerol-3-phosphate dehydrogenase [NAD(+)], cytoplasmic (GPD1, Q5EA88); Glycerol-3-phosphate dehydrogenase [NAD(+)], cytoplasmic (GPD1, Q2HJE6); Phosphatidate cytidylyltransferase 2 (CDS2, A0JNC1); CDP-diacylglycerol--glycerol-3-phosphate 3-phosphatidyltransferase, mitochondrial (PGS1, Q2KJ28); Glycerol-3-phosphate acyltransferase; 1-Acyl-sn-glycerol-3-phosphate acyltransferase epsilon; Phosphatidylglycerophosphatase and protein-tyrosine phosphatase 1; Cardiolipin synthase

## Genes in the diagram
GPAM, AGPAT4, PTPMT1, CRLS1

## Metabolites
CDP-DG(25:0/25:0); CDP-DG(i-13:0/i-21:0); Coenzyme A; Cytidine monophosphate; Cytidine triphosphate; Dihydroxyacetone phosphate; Glycerol 3-phosphate; Hydrogen Ion; Isoheneicosanoyl-CoA; Isotridecanoyl-CoA; LysoPA(i-13:0/0:0); NAD; NADH; PA(i-13:0/i-21:0); PG(16:0/16:0); PGP(i-13:0/i-21:0); Phosphate; Pyrophosphate; Water

## Reactions among these elements
1. Dihydroxyacetone phosphate + NADH => Glycerol 3-phosphate + NAD; catalyst: Glycerol-3-phosphate dehydrogenase [NAD(+)], cytoplasmic (GPD1)
2. Isotridecanoyl-CoA + Glycerol 3-phosphate => Coenzyme A + LysoPA(i-13:0/0:0); catalyst: Glycerol-3-phosphate acyltransferase
3. LysoPA(i-13:0/0:0) + Isoheneicosanoyl-CoA => PA(i-13:0/i-21:0) + Coenzyme A; catalyst: 1-Acyl-sn-glycerol-3-phosphate acyltransferase epsilon
4. Cytidine triphosphate + PA(i-13:0/i-21:0) => Pyrophosphate + CDP-DG(i-13:0/i-21:0); catalyst: Phosphatidate cytidylyltransferase 2
5. CDP-DG(i-13:0/i-21:0) + Glycerol 3-phosphate => PGP(i-13:0/i-21:0) + Cytidine monophosphate; catalyst: CDP-diacylglycerol--glycerol-3-phosphate 3-phosphatidyltransferase, mitochondrial